One subsystem of iCN718 strain model 1096995.4, a genome-scale metabolic model of Acinetobacter baumannii strain 1096995.4: 18 reactions and 13 genes.

1. Arginine succinyltransferase, EC 2.3.1.109
   L-Arginine + Succinyl-CoA → CoA + H+ + N2-Succinyl-L-arginine  (cytosol)
   Genes: ABAYE0353

2. Succinylarginine dihydrolase, EC 3.5.3.23
   2 H2O + 2 H+ + N2-Succinyl-L-arginine → CO2 + 2 Ammonium + N2-Succinyl-L-ornithine  (cytosol)
   Genes: ABAYE0355

3. Succinylornithine transaminase, EC 2.6.1.81
   2-Oxoglutarate + N2-Succinyl-L-ornithine → L-Glutamate + N2-Succinyl-L-glutamate 5-semialdehyde  (cytosol)
   Genes: ABAYE0352

4. P5CCD
   L-Glutamate + H+ + NADH → L-Glutamate 5-semialdehyde + NAD+ + Phosphate  (cytosol)
   Genes: putA

5. Succinylglutamic semialdehyde dehydrogenase, EC 1.2.1.71
   H2O + NAD+ + N2-Succinyl-L-glutamate 5-semialdehyde → 2 H+ + NADH + N2-Succinyl-L-glutamate  (cytosol)
   Genes: ABAYE0354

6. Succinylglutamate desuccinylase, EC 3.5.1.96
   H2O + N2-Succinyl-L-glutamate → L-Glutamate + Succinate  (cytosol)
   Genes: ABAYE0356

7. Arginyl-tRNA synthetase, EC 6.1.1.19
   L-Arginine + ATP C10H12N5O13P3 + TRNA(Arg) ⇌ AMP C10H12N5O7P + L-Arginyl-tRNA(Arg) + Diphosphate  (cytosol)
   Genes: ABAYE3732

8. Proline dehydrogenase, EC 1.5.-.-, 1.5.99.8
   FAD + L-Proline → 1-Pyrroline-5-carboxylate + FADH2 + H+  (cytosol)
   Genes: putA

9. 1-pyrroline-5-carboxylate dehydrogenase, EC 1.2.1.88, 1.5.1.12
   1-Pyrroline-5-carboxylate + 2 H2O + NAD+ → L-Glutamate + H+ + NADH  (cytosol)
   Genes: putA

10. Prolyl-tRNA synthetase, EC 6.1.1.15
   ATP C10H12N5O13P3 + L-Proline + TRNA(Pro) → AMP C10H12N5O7P + Diphosphate + L-Prolyl-tRNA(Pro)  (cytosol)
   Genes: ABAYE0663

11. L-1-pyrroline-3-hydroxy-5-carboxylate dehydrogenase, EC 1.2.1.88, 1.5.1, 1.5.1.12
   L 1 Pyrroline 3 hydroxy 5 carboxylate C5H6NO3 + 2 H2O + NAD+ → L erythro 4 Hydroxyglutamate C5H8NO5 + H+ + NADH  (cytosol)
   Genes: putA

12. L erythro 4 Hydroxyglutamate2 oxoglutarate aminotransferase, EC 2.6.1.23
   2-Oxoglutarate + L erythro 4 Hydroxyglutamate C5H8NO5 → 4 Hydroxy 2 oxoglutarate C5H4O6 + L-Glutamate  (cytosol)
   Genes: ABAYE0951

13. P5CDEG
   L erythro 4 Hydroxyglutamate C5H8NO5 + NAD+ ⇌ L 4 Hydroxyglutamate semialdehyde + NADH  (cytosol)
   Genes: putA

14. PY5CCR
   L 1 Pyrroline 3 hydroxy 5 carboxylate C5H6NO3 + NADH → Trans 4 Hydroxy L proline + NAD+  (cytosol)
   Genes: ABAYE2533 or ABAYE3151

15. PY5CCR2
   L 1 Pyrroline 3 hydroxy 5 carboxylate C5H6NO3 + NADPH → Trans 4 Hydroxy L proline + NADP+  (cytosol)
   Genes: ABAYE2533 or ABAYE3151

16. PY5CDHE
   L 1 Pyrroline 3 hydroxy 5 carboxylate C5H6NO3 + 2 H2O + NADP+ → L erythro 4 Hydroxyglutamate C5H8NO5 + H+ + NADPH  (cytosol)
   Genes: putA

17. CADH
   Creatinine + H2O ⇌ Sarcosine + Urea CH4N2O  (cytosol)
   Genes: p3ABAYE0029

18. PROR
   L-Proline ⇌ D-Proline  (cytosol)
   Genes: ABAYE2385

Subsystem: Arginine and proline metabolism